Path2Models BMID000000142341: genome-scale metabolic model of Escherichia coli OR:K5:H- (strain ABU 83972)
Generated automatically from KEGG and MetaCyc with the SuBliMinaL Toolbox for the Path2Models project (PMID 24180668). The file also holds 2212 placeholder transport steps without genes, one for each metabolite, which are not listed.

The model has 2373 reactions, 4362 metabolites and 2149 genes. Metabolites by compartment: intracellular 2165, extracellular 2164, biomass 33.
The model assigns no subsystems; reactions are grouped by the KEGG pathway of their KEGG reaction, so a group may be only a fragment of its pathway. Arrows are two-way because the pipeline did not curate directions.

Subsystems (reactions, genes):
- Reactions with no subsystem: 980, 772
- Purine metabolism: 112, 165
- Pyrimidine metabolism: 92, 101
- Arginine and proline metabolism: 54, 87
- Amino sugar and nucleotide sugar metabolism: 48, 76
- Glycolysis / Gluconeogenesis: 46, 101
- Pyruvate metabolism: 44, 94
- Fatty acid biosynthesis: 44, 19
- Porphyrin and chlorophyll metabolism: 43, 46
- Cysteine and methionine metabolism: 39, 51
- Glycine, serine and threonine metabolism: 37, 69
- Fructose and mannose metabolism: 34, 71
- Galactose metabolism: 34, 55
- Glyoxylate and dicarboxylate metabolism: 34, 82
- Fatty acid degradation: 34, 24
- Starch and sucrose metabolism: 33, 46
- Alanine, aspartate and glutamate metabolism: 33, 64
- Phenylalanine, tyrosine and tryptophan biosynthesis: 33, 41
- Pentose phosphate pathway: 32, 69
- Glycerophospholipid metabolism: 31, 47
- Methane metabolism: 30, 86
- Ubiquinone and other terpenoid-quinone biosynthesis: 30, 30
- Carbon fixation pathways in prokaryotes: 29, 87
- Folate biosynthesis: 29, 29
- Pentose and glucuronate interconversions: 28, 46
- Aminoacyl-tRNA biosynthesis: 27, 54
- One carbon pool by folate: 26, 25
- Citrate cycle (TCA cycle): 25, 59
- Fatty acid elongation: 25, 15
- Butanoate metabolism: 24, 51
- Valine, leucine and isoleucine biosynthesis: 24, 33
- Vitamin B6 metabolism: 24, 19
- Nicotinate and nicotinamide metabolism: 24, 34
- Pantothenate and CoA biosynthesis: 23, 49
- Propanoate metabolism: 22, 42
- Glutathione metabolism: 22, 30
- Carbon fixation in photosynthetic organisms: 20, 51
- Lipopolysaccharide biosynthesis: 20, 30
- Valine, leucine and isoleucine degradation: 19, 19
- Nitrogen metabolism: 19, 42
- Biotin metabolism: 19, 22
- Phenylalanine metabolism: 18, 22
- Terpenoid backbone biosynthesis: 17, 27
- Sulfur metabolism: 16, 25
- Lysine biosynthesis: 16, 28
- Ascorbate and aldarate metabolism: 15, 36
- Peptidoglycan biosynthesis: 15, 22
- Tyrosine metabolism: 14, 15
- Selenocompound metabolism: 14, 26
- Thiamine metabolism: 14, 16
- Glycerolipid metabolism: 13, 21
- Riboflavin metabolism: 13, 17
- Biosynthesis of unsaturated fatty acids: 12, 17
- Tryptophan metabolism: 12, 16
- alpha-Linolenic acid metabolism: 12, 10
- Lysine degradation: 11, 17
- Benzoate degradation: 11, 11
- Histidine metabolism: 11, 15
- beta-Alanine metabolism: 10, 16
- Cyanoamino acid metabolism: 10, 16
- Aminobenzoate degradation: 8, 11
- Taurine and hypotaurine metabolism: 8, 15
- D-Glutamine and D-glutamate metabolism: 7, 20
- Styrene degradation: 7, 4
- Streptomycin biosynthesis: 7, 15
- Inositol phosphate metabolism: 6, 4
- Chlorocyclohexane and chlorobenzene degradation: 6, 4
- Phosphonate and phosphinate metabolism: 6, 9
- Lipoic acid metabolism: 6, 4
- Steroid degradation: 6, 0
- C5-Branched dibasic acid metabolism: 5, 19
- Tropane, piperidine and pyridine alkaloid biosynthesis: 5, 5
- Sphingolipid metabolism: 5, 4
- Phenylpropanoid biosynthesis: 5, 2
- Biosynthesis of siderophore group nonribosomal peptides: 4, 13
- Geraniol degradation: 4, 3
- Polyketide sugar unit biosynthesis: 4, 12
- Ether lipid metabolism: 4, 1
- Arachidonic acid metabolism: 4, 4
- Toluene degradation: 4, 4
- Nitrotoluene degradation: 4, 7
- Glucosinolate biosynthesis: 3, 4
- Xylene degradation: 3, 3
- Butirosin and neomycin biosynthesis: 3, 5
- Naphthalene degradation: 3, 4
- Retinol metabolism: 3, 4
- Novobiocin biosynthesis: 2, 3
- Isoquinoline alkaloid biosynthesis: 2, 2
- Caprolactam degradation: 2, 4
- Dioxin degradation: 2, 3
- Fluorobenzoate degradation: 2, 2
- D-Alanine metabolism: 2, 10
- Linoleic acid metabolism: 2, 3
- Chloroalkane and chloroalkene degradation: 2, 4
- Limonene and pinene degradation: 2, 2
- Synthesis and degradation of ketone bodies: 1, 2
- Benzoxazinoid biosynthesis: 1, 3
- Biosynthesis of vancomycin group antibiotics: 1, 4
- Tetracycline biosynthesis: 1, 4
- Aflatoxin biosynthesis: 1, 4
- Biosynthesis of type II polyketide products: 1, 2
- Zeatin biosynthesis: 1, 1
- Glycosaminoglycan degradation: 1, 1
- Penicillin and cephalosporin biosynthesis: 1, 1
- Biosynthesis of ansamycins: 1, 3
- Ethylbenzene degradation: 1, 1
- Sesquiterpenoid and triterpenoid biosynthesis: 1, 0
- Insect hormone biosynthesis: 1, 0
- Polycyclic aromatic hydrocarbon degradation: 1, 0
- Primary bile acid biosynthesis: 1, 0

Biomass reaction BIOMASS_REACTION: glycine + L-tyrosine zwitterion + L-aspartate(1-) + L-lysinium(1+) + L-threonine zwitterion + L-isoleucine zwitterion + L-leucine zwitterion + L-valine zwitterion + L-argininium(1+) + L-asparagine zwitterion + glutamate(1-) + L-glutamine zwitterion + L-proline + L-histidine zwitterion + L-alanine zwitterion + L-serine + L-cysteine zwitterion + L-methionine zwitterion + L-phenylalanine + L-tryptophan zwitterion + AMP + GMP(3-) + CMP + UMP(2-) + dAMP + dGMP(2-) + dCMP(2-) + dTMP + glycogen + ATP => ADP + phosphate + biomass